Gut microbiome atlas model msp_0023: Biotin metabolism
Organism: Bacteroides caccae (metagenomic species pangenome msp_0023)
5 reactions.
The model file names no subsystems; reactions are grouped by the subsystem or pathway that their identifiers have in BiGG, VMH, KEGG or MetaCyc, so a group may be only a fragment of its pathway.

1. Biotin:CoA ligase (AMP-forming) (rxn00792), EC 6.2.1.11, 6.3.4.9, 6.3.4.10, 6.3.4.11, 6.3.4.15
   PPi + Biotinyl-5-AMP → ATP + H+ + BIOT  (cytosol)

2. 7,8-Diaminononanoate:carbon-dioxide cyclo-ligase (rxn02277), EC 6.3.3.3
   ATP + CO2 + 7-8-Diaminononanoate → ADP + Phosphate + 3 H+ + Dethiobiotin  (cytosol)

3. 6-Carboxyhexanoyl-CoA:L-alanine C-carboxyhexanoyltransferase (rxn02297), EC 2.3.1.47
   L-Alanine + H+ + Pimeloyl-CoA → CoA + CO2 + 8-Amino-7-oxononanoate  (cytosol)

4. S-Adenosyl-L-methionine:8-amino-7-oxononanoate aminotransferase (rxn02312), EC 2.6.1.62
   7-8-Diaminononanoate + S-Adenosyl-4-methylthio-2-oxobutanoate → S-Adenosyl-L-methionine + 8-Amino-7-oxononanoate  (cytosol)

5. Biotinyl-5'-AMP:apo-[carboxylase] ligase (AMP-forming) (rxn06864), EC 6.3.4.9, 6.3.4.10, 6.3.4.11, 6.3.4.15
   Biotinyl-5-AMP + Apo-[carboxylase] → AMP + Holo-[carboxylase]  (cytosol)